1309.331 (emmamglass/PATHGENN): Amino sugar and nucleotide sugar metabolism
Organism: Streptococcus mutans
10 reactions and 10 genes.
The model file names no subsystems; reactions are grouped by the subsystem or pathway that their identifiers have in BiGG, VMH, KEGG or MetaCyc, so a group may be only a fragment of its pathway.
Gene identifiers with a prefix, such as rmr:Rmar_0925, appear to be sequence matches in KEGG and can belong to other species.

reaction | equation | compartment | EC | gene rule | PMID
chitobiose N-acetylglucosaminohydrolase | Chitobiose + H2O ⇌ 2 N-Acetyl-beta-D-glucosamine | cytosol | 3.2.1.52 | rmr:Rmar_0925 or aswu:HUW51_05890 | -
UDP-N-acetylmuramate:NADP+ oxidoreductase | UDP-MurNAc + NADP ⇌ NADPH + H+ + UDP-N-acetylglucosamine enolpyruvate | cytosol | 1.1.1.158, 1.3.1.98 | smu:SMU_972 | -
UDP-N-acetylmuramate:NADP+ oxidoreductase | UDP-MurNAc + NAD ⇌ NADH + H+ + UDP-N-acetylglucosamine enolpyruvate | cytosol | 1.1.1.158, 1.3.1.98 | smu:SMU_972 | -
N-Acetyl-D-glucosamine-6-phosphate amidohydrolase | N-Acetyl-D-glucosamine 6-phosphate + H2O ⇌ Acetate + D-Glucosamine phosphate | cytosol | 3.5.1.25 | smu:SMU_435 | -
Phosphoglucosamine Mutase | D-Glucosamine phosphate ⇌ D-Glucosamine1-phosphate | cytosol | 5.4.2.10 | smc:SmuNN2025_0675 | -
Glucosamine-1-Phosphate N-Acetyltransferase | Acetyl-CoA + D-Glucosamine1-phosphate → CoA + H+ + N-Acetyl-D-glucosamine1-phosphate | cytosol | 2.3.1.157 | smu:SMU_1635 | -
Udp-N-Acetylglucosamine Diphosphorylase | N-Acetyl-D-glucosamine1-phosphate + UTP ⇌ PPi + UDP-N-acetylglucosamine | cytosol | 2.7.7.23 | smu:SMU_1635 | -
UDP-N-acetyl-D-glucosamine 2-epimerase | UDP-N-acetylglucosamine ⇌ UDP-N-acetyl-D-mannosamine | cytosol | 5.1.3.14 | smu:SMU_1437 | -
Phosphoenolpyruvate:Udp-N-Acetyl-D-Glucosamine 1-Carboxyvinyl-Transferase | UDP-N-acetylglucosamine + Phosphoenolpyruvate → UDP-N-acetylglucosamine enolpyruvate + Phosphate | cytosol | 2.5.1.7 | smu:SMU_1525 or smu:SMU_1572 | -
D-Glucosamine-6-Phosphate Aminohydrolase (Ketol Isomerizing) | H2O + D-Glucosamine phosphate ⇌ NH3 + 6-O-phosphonato-beta-D-fructofuranose | cytosol | 3.5.99.6 | smc:SmuNN2025_1351 | -

Genes: smu:SMU_1437, smc:SmuNN2025_0675, smu:SMU_1525, smu:SMU_1572, smu:SMU_1635, rmr:Rmar_0925, aswu:HUW51_05890, smu:SMU_972, smc:SmuNN2025_1351, smu:SMU_435